# Bacterial secretion system - Bacillus anthracis CDC 684
KEGG pathway bah03070
Organism: Bacillus anthracis CDC 684 (Prokaryotes > Bacteria > Bacilli > Bacillus)
The steps and any description are KEGG's general ones. This genome's genes are matched to them by orthology.
Class: Environmental Information Processing > Membrane transport

Gram-negative bacteria secrete a wide range of proteins whose functions include biogenesis of organelles, such as pilli and flagella, nutrient acquisition, virulence, and efflux of drugs and other toxins. Six distinct secretion systems have been shown to mediate protein export through the inner and outer membranes of Gram-negative bacteria. These pathways are highly conserved throughout the Gram-negative bacterial species. In Gram-positive bacteria, secreted proteins are commonly translocated across the single membrane by the Sec pathway or the two-arginine (Tat) pathway.

Genes:
secDF (BAMEG_4675): protein-export membrane protein SecDF [K12257]
secE (BAMEG_0110): preprotein translocase, SecE subunit [K03073]
secG (BAMEG_5390): preprotein translocase, SecG subunit [K03075]
secY2 (BAMEG_1861): preprotein translocase, SecY subunit [K03076]
secY1 (BAMEG_0146): preprotein translocase, SecY subunit [K03076]
yajC (BAMEG_4680): preprotein translocase, YajC subunit [K03210]
spoIIIJ2 (BAMEG_5787): stage III sporulation protein J [K03217]
spoIIIJ1 (BAMEG_5316): stage III sporulation protein J [K03217]
secA1 (BAMEG_3678): preprotein translocase, SecA subunit [K03070; EC 7.4.2.8]
secA2 (BAMEG_5472): preprotein translocase, SecA subunit [K03070; EC 7.4.2.8]
ftsY (BAMEG_0646): signal recognition particle-docking protein FtsY [K03110]
ffH (BAMEG_0648): signal recognition particle protein [K03106; EC 3.6.5.4]
BAMEG_2352: twin-arginine translocation protein, TatA/E family [K03116]
BAMEG_2351: TatCD protein [K03118]
